One subsystem of phaeogem Ectocarpus sp6 SP, a genome-scale metabolic model of Ectocarpus: 3 reactions and 7 genes.

1. 3-Carboxy-3-hydroxy-4-methylpentanoate 3-methyl-2-oxobutanoate-lyase
   acetyl-CoA + 3-methyl-2-oxobutanoate + H2O => (2S)-2-isopropylmalate + coenzyme A + H+  (cytosol)
   Genes: (Ecto_sp6_S_contig44_12365_1) or (Ecto_sp6_S_contig80_17287_1) or (Ecto_sp6_S_contig42_12076_1)

2. L-Leucine:2-oxoglutarate aminotransferase
   L-leucine + 2-oxoglutarate <=> L-glutamate + 4-methyl-2-oxopentanoate  (cytosol)
   Genes: (Ecto_sp6_S_contig20_6207_1) or (Ecto_sp6_S_contig20_6206_1 and Ecto_sp6_S_contig20_6203_1) or (Ecto_sp6_S_contig20_6203_1) or (Ecto_sp6_S_contig20_6206_1) or (Ecto_sp6_S_contig2_6024_1)

3. 2-Oxo-4-methyl-3-carboxypentanoate decarboxylation
   H+ + (2S)-2-isopropyl-3-oxosuccinate => 4-methyl-2-oxopentanoate + CO2  (cytosol)

Subsystem: L-leucine biosynthesis